A KEGG organism pathway
Organism: Microbulbifer sp. YPW1 (Prokaryotes > Bacteria > other Gammaproteobacteria > Microbulbifer)
Derived from the reference map by orthology, which does not show that the pathway is active here.
Only part of this genome's gene assignments is listed here.

[Reaction sequence 1 (genes listed for only part of it)]
Step 1: Pyruvate => (S)-2-Acetolactate. (S)-2-Acetolactate + CO2 <=> 2 Pyruvate (R00226, EC 2.2.1.6). Catalysed by acetolactate synthase I/III small subunit: ilvN (HUW35_10365).
Step 2: (S)-2-Acetolactate <=> 3-Hydroxy-3-methyl-2-oxobutanoic acid (R05071, EC 1.1.1.86). Catalysed by ketol-acid reductoisomerase: ilvC (HUW35_10370).
Step 3: 3-Hydroxy-3-methyl-2-oxobutanoic acid => (R)-2,3-Dihydroxy-3-methylbutanoate. (R)-2,3-Dihydroxy-3-methylbutanoate + NADP+ <=> 3-Hydroxy-3-methyl-2-oxobutanoic acid + NADPH + H+ (R04440, EC 1.1.1.86). Catalysed by ketol-acid reductoisomerase: ilvC.
Alternative to steps 2-3: (S)-2-Acetolactate => (R)-2,3-Dihydroxy-3-methylbutanoate. (R)-2,3-Dihydroxy-3-methylbutanoate + NADP+ <=> (S)-2-Acetolactate + NADPH + H+ (R04439, EC 1.1.1.86). Catalysed by ketol-acid reductoisomerase: ilvC.
Step 4: (R)-2,3-Dihydroxy-3-methylbutanoate => 3-Methyl-2-oxobutanoic acid. (R)-2,3-Dihydroxy-3-methylbutanoate <=> 3-Methyl-2-oxobutanoic acid + H2O (R04441, EC 4.2.1.9). Catalysed by dihydroxy-acid dehydratase: ilvD (HUW35_03890).
Step 5: 3-Methyl-2-oxobutanoic acid <=> L-Valine. Reaction R01214.
Step 6: New starting compound: 2-Oxobutanoate => (S)-2-Aceto-2-hydroxybutanoate. Pyruvate + 2-Oxobutanoate <=> (S)-2-Aceto-2-hydroxybutanoate + CO2 (R08648, EC 2.2.1.6). Catalysed by acetolactate synthase I/III small subunit: ilvN.
Step 7: (S)-2-Aceto-2-hydroxybutanoate <=> (R)-3-Hydroxy-3-methyl-2-oxopentanoate (R05069, EC 1.1.1.86). Catalysed by ketol-acid reductoisomerase: ilvC.
Step 8: (R)-3-Hydroxy-3-methyl-2-oxopentanoate => (R)-2,3-Dihydroxy-3-methylpentanoate. (R)-2,3-Dihydroxy-3-methylpentanoate + NADP+ <=> (R)-3-Hydroxy-3-methyl-2-oxopentanoate + NADPH + H+ (R05068, EC 1.1.1.86). Catalysed by ketol-acid reductoisomerase: ilvC.
Step 9: (R)-2,3-Dihydroxy-3-methylpentanoate => (S)-3-Methyl-2-oxopentanoic acid. (R)-2,3-Dihydroxy-3-methylpentanoate <=> (S)-3-Methyl-2-oxopentanoic acid + H2O (R05070, EC 4.2.1.9). Catalysed by dihydroxy-acid dehydratase: ilvD.
Step 10: (S)-3-Methyl-2-oxopentanoic acid <=> L-Isoleucine. Reaction R02199.

[Reaction sequence 2]
Step 1: Oxaloacetate + Acetyl-CoA => Citrate. Citrate + CoA <=> Acetyl-CoA + H2O + Oxaloacetate (R00351, EC 2.3.3.1, 2.3.3.5). Catalysed by citrate synthase: gltA (HUW35_11925); 2-methylcitrate synthase: prpC (HUW35_14905).
Step 2: Citrate => Isocitrate. Citrate <=> cis-Aconitate + H2O (R01325, EC 4.2.1.3). Catalysed by aconitate hydratase 2 / 2-methylisocitrate dehydratase: acnB (HUW35_14340). Then: Isocitrate <=> cis-Aconitate + H2O (R01900, EC 4.2.1.3). Catalysed by aconitate hydratase 2 / 2-methylisocitrate dehydratase: acnB. Alternatively: Citrate <=> Isocitrate (R01324, EC 4.2.1.3). Catalysed by aconitate hydratase 2 / 2-methylisocitrate dehydratase: acnB.
Step 3: Isocitrate => 2-Oxoglutarate. Isocitrate + NADP+ <=> Oxalosuccinate + NADPH + H+ (R01899, EC 1.1.1.42). Catalysed by isocitrate dehydrogenase: icd (HUW35_15845). Then: Oxalosuccinate <=> 2-Oxoglutarate + CO2 (R00268, EC 1.1.1.42). Catalysed by isocitrate dehydrogenase: icd. Alternatively: Isocitrate + NADP+ <=> 2-Oxoglutarate + CO2 + NADPH + H+ (R00267, EC 1.1.1.42). Catalysed by isocitrate dehydrogenase: icd.

[Reaction sequence 3 (genes listed for only part of it)]
Step 1: L-Glutamate => N-Acetyl-L-glutamate. Acetyl-CoA + L-Glutamate <=> CoA + N-Acetyl-L-glutamate (R00259, EC 2.3.1.1). Catalysed by glutamate N-acetyltransferase / amino-acid N-acetyltransferase: argJ (HUW35_00995); amino-acid N-acetyltransferase: argA (HUW35_03885).
Step 2: N-Acetyl-L-glutamate => N-Acetyl-L-glutamate 5-phosphate. ATP + N-Acetyl-L-glutamate <=> ADP + N-Acetyl-L-glutamate 5-phosphate (R02649, EC 2.7.2.8). Catalysed by acetylglutamate kinase: argB (HUW35_07055).
Step 3: N-Acetyl-L-glutamate 5-phosphate => N-Acetyl-L-glutamate 5-semialdehyde. Reaction R03443.
Step 4: N-Acetyl-L-glutamate 5-semialdehyde => N-Acetylornithine. Reaction R02283.
Step 5: N-Acetylornithine => L-Ornithine. N-Acetylornithine + H2O <=> Acetate + L-Ornithine (R00669, EC 3.5.1.16). Catalysed by acetylornithine deacetylase: argE (HUW35_03880). Alternatively: N-Acetylornithine + L-Glutamate <=> L-Ornithine + N-Acetyl-L-glutamate (R02282, EC 2.3.1.35). Catalysed by glutamate N-acetyltransferase / amino-acid N-acetyltransferase: argJ.

[Reaction sequence 4]
Step 1: 3-Methyl-2-oxobutanoic acid + Acetyl-CoA => alpha-Isopropylmalate. alpha-Isopropylmalate + CoA <=> Acetyl-CoA + 3-Methyl-2-oxobutanoic acid + H2O (R01213, EC 2.3.3.13). Catalysed by 2-isopropylmalate synthase: HUW35_10420.
Step 2: alpha-Isopropylmalate => (2R,3S)-3-Isopropylmalate. alpha-Isopropylmalate <=> 2-Isopropylmaleate + H2O (R03968, EC 4.2.1.33). Catalysed by 3-isopropylmalate/(R)-2-methylmalate dehydratase large subunit: leuC (HUW35_18660); 3-isopropylmalate/(R)-2-methylmalate dehydratase small subunit: leuD (HUW35_17135), leuD (HUW35_18655). Then: (2R,3S)-3-Isopropylmalate <=> 2-Isopropylmaleate + H2O (R04001, EC 4.2.1.33). Catalysed by 3-isopropylmalate/(R)-2-methylmalate dehydratase large subunit: leuC; 3-isopropylmalate/(R)-2-methylmalate dehydratase small subunit: leuD.
Step 3: (2R,3S)-3-Isopropylmalate => 4-Methyl-2-oxopentanoate. (2R,3S)-3-Isopropylmalate + NAD+ <=> (2S)-2-Isopropyl-3-oxosuccinate + NADH + H+ (R04426, EC 1.1.1.85). Catalysed by 3-isopropylmalate dehydrogenase: leuB (HUW35_18650). Then: 4-Methyl-2-oxopentanoate + CO2 <=> (2S)-2-Isopropyl-3-oxosuccinate (R01652). Non-enzymatic.

[Reaction sequence 5 (genes listed for only part of it)]
Step 1: Pyruvate => (R)-2-Methylmalate. Reaction R07399.
Step 2: (R)-2-Methylmalate => 2-Methylmaleate. (R)-2-Methylmalate <=> 2-Methylmaleate + H2O (R03896, EC 4.2.1.35). Catalysed by 3-isopropylmalate/(R)-2-methylmalate dehydratase large subunit: leuC; 3-isopropylmalate/(R)-2-methylmalate dehydratase small subunit: leuD.
Step 3: 2-Methylmaleate => D-erythro-3-Methylmalate. 2-Methylmaleate + H2O <=> D-erythro-3-Methylmalate (R03898, EC 4.2.1.35). Catalysed by 3-isopropylmalate/(R)-2-methylmalate dehydratase large subunit: leuC; 3-isopropylmalate/(R)-2-methylmalate dehydratase small subunit: leuD.
Step 4: D-erythro-3-Methylmalate => 2-Oxobutanoate. 2-Oxobutanoate + CO2 + NADH + H+ <=> D-erythro-3-Methylmalate + NAD+ (R00994, EC 1.1.1.85). Catalysed by 3-isopropylmalate dehydrogenase: leuB.

[Further reactions]
4-Phospho-L-aspartate => L-Aspartate 4-semialdehyde. L-Aspartate 4-semialdehyde + Orthophosphate + NADP+ <=> 4-Phospho-L-aspartate + NADPH + H+ (R02291, EC 1.2.1.11). Catalysed by aspartate-semialdehyde dehydrogenase: HUW35_18640.
L-Aspartate 4-semialdehyde => L-2,4-Diaminobutanoate. L-Glutamate + L-Aspartate 4-semialdehyde <=> 2-Oxoglutarate + L-2,4-Diaminobutanoate (R06977, EC 2.6.1.76). Catalysed by diaminobutyrate-2-oxoglutarate transaminase: ectB (HUW35_09775).
2-Oxoglutarate => Succinyl-CoA. 2-Oxoglutarate + CoA + NAD+ <=> Succinyl-CoA + CO2 + NADH + H+ (R08549, EC 1.2.1.105). Catalysed by dihydrolipoyl dehydrogenase: lpdA (HUW35_11960); 2-oxoglutarate dehydrogenase E2 component (dihydrolipoamide succinyltransferase): odhB (HUW35_11955).
2-Oxoadipate => Glutaryl-CoA. 2-Oxoadipate + CoA + NAD+ <=> Glutaryl-CoA + CO2 + NADH + H+ (R01933, EC 1.2.1.-). Catalysed by dihydrolipoyl dehydrogenase: lpdA; 2-oxoglutarate dehydrogenase E2 component (dihydrolipoamide succinyltransferase): odhB.
Pyruvate => Acetyl-CoA. Pyruvate + CoA + NAD+ <=> Acetyl-CoA + CO2 + NADH + H+ (R00209, EC 1.2.1.104). Catalysed by pyruvate dehydrogenase E1 component: aceE (HUW35_01620); dihydrolipoyl dehydrogenase: lpdA; pyruvate dehydrogenase E2 component (dihydrolipoyllysine-residue acetyltransferase): aceF (HUW35_01615).
3-Methyl-2-oxobutanoic acid => 2-Methylpropanoyl-CoA. 3-Methyl-2-oxobutanoic acid + CoA + NAD+ <=> 2-Methylpropanoyl-CoA + CO2 + NADH + H+ (R01210, EC 1.2.1.25). Catalysed by 2-oxoisovalerate dehydrogenase E1 component subunit alpha: pdhA (HUW35_06640); 2-oxoisovalerate dehydrogenase E1 component subunit beta: HUW35_06645; dihydrolipoyl dehydrogenase: lpdA.
(S)-3-Methyl-2-oxopentanoic acid => (S)-2-Methylbutanoyl-CoA. (S)-3-Methyl-2-oxopentanoic acid + CoA + NAD+ <=> (S)-2-Methylbutanoyl-CoA + CO2 + NADH + H+ (R03171, EC 1.2.1.25). Catalysed by 2-oxoisovalerate dehydrogenase E1 component subunit alpha: pdhA; 2-oxoisovalerate dehydrogenase E1 component subunit beta: HUW35_06645; dihydrolipoyl dehydrogenase: lpdA.
alpha-Isopropylmalate => (2R,3S)-3-Isopropylmalate. (2R,3S)-3-Isopropylmalate <=> alpha-Isopropylmalate (R10170, EC 4.2.1.33). Catalysed by 3-isopropylmalate/(R)-2-methylmalate dehydratase large subunit: leuC; 3-isopropylmalate/(R)-2-methylmalate dehydratase small subunit: leuD.
(2R,3S)-3-Isopropylmalate => 4-Methyl-2-oxopentanoate. (2R,3S)-3-Isopropylmalate + NAD+ <=> 4-Methyl-2-oxopentanoate + CO2 + NADH + H+ (R10052, EC 1.1.1.85). Catalysed by 3-isopropylmalate dehydrogenase: leuB.
4-Methyl-2-oxopentanoate => 3-Methylbutanoyl-CoA. 4-Methyl-2-oxopentanoate + CoA + NAD+ <=> 3-Methylbutanoyl-CoA + CO2 + NADH + H+ (R01651, EC 1.2.1.25). Catalysed by 2-oxoisovalerate dehydrogenase E1 component subunit alpha: pdhA; 2-oxoisovalerate dehydrogenase E1 component subunit beta: HUW35_06645; dihydrolipoyl dehydrogenase: lpdA.
2-(2'-Methylthio)ethylmalic acid <=> 3-(2'-Methylthio)ethylmalic acid (R08620, EC 4.2.1.170). Catalysed by 3-isopropylmalate/(R)-2-methylmalate dehydratase large subunit: leuC.
2-(3'-Methylthio)propylmalic acid <=> 3-(3'-Methylthio)propylmalic acid (R08624, EC 4.2.1.170). Catalysed by 3-isopropylmalate/(R)-2-methylmalate dehydratase large subunit: leuC.
2-(4'-Methylthio)butylmalic acid <=> 3-(4'-Methylthio)butylmalic acid (R08628, EC 4.2.1.170). Catalysed by 3-isopropylmalate/(R)-2-methylmalate dehydratase large subunit: leuC.
2-(5'-Methylthio)pentylmalic acid <=> 3-(5'-Methylthio)pentylmalic acid (R08634, EC 4.2.1.170). Catalysed by 3-isopropylmalate/(R)-2-methylmalate dehydratase large subunit: leuC.
2-(6'-Methylthio)hexylmalic acid <=> 3-(6'-Methylthio)hexylmalic acid (R08641, EC 4.2.1.170). Catalysed by 3-isopropylmalate/(R)-2-methylmalate dehydratase large subunit: leuC.
2-(7'-Methylthio)heptylmalic acid <=> 3-(7'-Methylthio)heptylmalic acid (R08645, EC 4.2.1.170). Catalysed by 3-isopropylmalate/(R)-2-methylmalate dehydratase large subunit: leuC.

Name of this pathway: 2-Oxocarboxylic acid metabolism - Microbulbifer sp. YPW1
KEGG pathway micy01210
Class: Pathway map

[Modules complete in this genome]
Valine/isoleucine biosynthesis, pyruvate => valine / 2-oxobutanoate => isoleucine (M00019)
Ornithine biosynthesis, glutamate => ornithine (M00028)
Ectoine biosynthesis, aspartate => ectoine (M00033)
Citrate cycle, first carbon oxidation, oxaloacetate => 2-oxoglutarate (M00010)
Citrate cycle, second carbon oxidation, 2-oxoglutarate => oxaloacetate (M00011)
Leucine biosynthesis, 2-oxoisovalerate => 2-oxoisocaproate (M00432)
Pyruvate oxidation, pyruvate => acetyl-CoA (M00307)
